Pathway: Arginine and proline metabolism - Streptococcus thermophilus CNRZ1066
KEGG pathway stc00330
Organism: Streptococcus thermophilus CNRZ1066 (Prokaryotes > Bacteria > Bacilli > Streptococcus)
The steps and any description are KEGG's general ones. This genome's genes are matched to them by orthology.
Class: Metabolism > Amino acid metabolism

Proline biosynthesis, glutamate => proline (module M00015, complete in this genome)
1. L-Glutamate => L-Glutamyl 5-phosphate. ATP + L-Glutamate <=> ADP + L-Glutamyl 5-phosphate (R00239, EC 2.7.2.11). Catalysed by glutamate 5-kinase: proB (str1711).
2. L-Glutamyl 5-phosphate => L-Glutamate 5-semialdehyde. L-Glutamate 5-semialdehyde + Orthophosphate + NADP+ <=> L-Glutamyl 5-phosphate + NADPH + H+ (R03313, EC 1.2.1.41). Catalysed by glutamate-5-semialdehyde dehydrogenase: proA (str1710).
3. L-Glutamate 5-semialdehyde <=> (S)-1-Pyrroline-5-carboxylate. L-Glutamate 5-semialdehyde <=> (S)-1-Pyrroline-5-carboxylate + H2O (R03314). Non-enzymatic.
4. (S)-1-Pyrroline-5-carboxylate <=> L-Proline. L-Proline + NADP+ <=> (S)-1-Pyrroline-5-carboxylate + NADPH + H+ (R01251, EC 1.5.1.2). Catalysed by pyrroline-5-carboxylate reductase: proC (str1852).

Further reactions
- Agmatine => Putrescine. Agmatine + H2O <=> Putrescine + Urea (R01157, EC 3.5.3.11). Catalysed by agmatinase: speB (str0921).
- (S)-1-Pyrroline-5-carboxylate <=> L-Proline. L-Proline + NAD+ <=> (S)-1-Pyrroline-5-carboxylate + NADH + H+ (R01248, EC 1.5.1.2). Catalysed by pyrroline-5-carboxylate reductase: proC.
- L-1-Pyrroline-3-hydroxy-5-carboxylate => Hydroxyproline. Hydroxyproline + NAD+ <=> L-1-Pyrroline-3-hydroxy-5-carboxylate + NADH + H+ (R03291, EC 1.5.1.2). Catalysed by pyrroline-5-carboxylate reductase: proC.
- L-1-Pyrroline-3-hydroxy-5-carboxylate => Hydroxyproline. Hydroxyproline + NADP+ <=> L-1-Pyrroline-3-hydroxy-5-carboxylate + NADPH + H+ (R03293, EC 1.5.1.2). Catalysed by pyrroline-5-carboxylate reductase: proC.

Modules complete in this genome
- Proline biosynthesis, glutamate => proline (M00015)
